EMBL GEMs Prevotella ruminicola 23 Bryant 23: Xylan Metabolism
Organism: Prevotella ruminicola 23 Bryant 23
6 reactions and 4 genes.
The model file names no subsystems; reactions are grouped by the subsystem or pathway that their identifiers have in BiGG, VMH, KEGG or MetaCyc, so a group may be only a fragment of its pathway.

1. Alpha-glucuronidase, de-branching xylan (GLCURS1)
   H2O + Xylan (4 backbone units, 1 glcur side chain) <=> D-Glucuronate + Xylotetraose  (cytosol)
   Genes: PRU_RS00405

2. Exo-xylosidase (XYLOS1)
   3 H2O + Xylotetraose <=> 4 D-Xylose  (cytosol)
   Genes: PRU_RS13810 or PRU_RS06085

3. Exo-xylosidase (XYLOS2)
   2 H2O + Xylotriose <=> 3 D-Xylose  (cytosol)
   Genes: PRU_RS13810 or PRU_RS06085

4. Exo-xylosidase (XYLOS3)
   H2O + Xylobiose <=> 2 D-Xylose  (cytosol)
   Genes: PRU_RS13810 or PRU_RS06085

5. Xylanase (endo-acting) (extracellular) (XYL2e)
   H2O + Xylan (12 backbone units, 3 glcur side chain) => Xylan (4 backbone units, 1 glcur side chain) + Xylan (8 backbone units, 2 glcur side chain)  (extracellular space)
   Genes: xyn10D/fae1

6. Xylanase (endo-acting) (extracellular) (XYLe)
   H2O + Xylan (8 backbone units, 2 glcur side chain) => 2 Xylan (4 backbone units, 1 glcur side chain)  (extracellular space)
   Genes: xyn10D/fae1

Genes: PRU_RS00405, xyn10D/fae1, PRU_RS13810, PRU_RS06085